One subsystem of AGORA2 Helicobacter pylori R046Wa, a genome-scale metabolic model of Helicobacter pylori R046Wa, version 2.01: 10 reactions and 12 genes.
Reactions are grouped by the subsystem they have in other AGORA2 strains.

reaction | equation | compartment | EC | gene rule | PMID
Phosphoacetylglucosamine Mutase | N-acetyl-D-glucosamine 6-phosphate(2-) ⇌ N-Acetyl-D-glucosamine 1-phosphate | cytoplasm | 5.4.2.3 | WP_001172161.1 or OUO_RS07530 | -
UDP-N-Acetylglucosamine Diphosphorylase | N-Acetyl-D-glucosamine 1-phosphate + H+ + UTP → Diphosphate + UDP-N-acetyl-alpha-D-glucosamine(2-) | cytoplasm | 2.7.7.23 | 1145116.3.633_5_4.peg | -
UDP-N-Acetylglucosamine 4-Epimerase | UDP-N-acetyl-alpha-D-glucosamine(2-) ⇌ UDP-N-acetyl-D-galactosamine(2-) | cytoplasm | 5.1.3.7 | OUO_RS03525 or WP_001186106.1 | -
UDP-N-acetylglucosamine acyltransferase | (R)-3-Hydroxytetradecanoyl-[acyl-carrier protein] + UDP-N-acetyl-alpha-D-glucosamine(2-) ⇌ acyl carrier protein + UDP-3-O-(3-hydroxytetradecanoyl)-N-acetylglucosamine | cytoplasm | 2.3.1.129 | WP_000034150.1 or OUO_RS08560 | -
UDP-N-acetylglucosamine 1-carboxyvinyltransferase (EC 2.5.1.7) | Phosphoenolpyruvate + UDP-N-acetyl-alpha-D-glucosamine(2-) ⇌ phosphate + UDP-N-acetyl-3-O-(1-carboxyvinyl)-D-glucosamine | cytoplasm | 2.5.1.7 | OUO_RS05350 or WP_000346509.1 | -
N-Acetylneuraminate 9-Phosphate Pyruvate-Lyase (Pyruvate-Phosphorylating) | N-acetyl-D-mannosamine 6-phosphate(2-) + H2O + Phosphoenolpyruvate → N-Acetylneuraminate 9-phosphate + phosphate | cytoplasm | 2.5.1.57 | WP_000655180.1 | -
N-acetylneuraminate synthase | N-acetyl-D-mannosamine + H2O + Phosphoenolpyruvate → N-acetylneuraminate + phosphate | cytoplasm | 2.5.1.56, 4.1.3.19 | WP_000655180.1 | -
CMP Sialic Acid Synthase | N-acetylneuraminate + CTP → CMP-N-acetyl-beta-neuraminate(2-) + Diphosphate | cytoplasm | 2.7.7.43 | OUO_RS06875 | -
UDPglucosamine 4-epimerase | UDP-glucosamine ⇌ UDP-galactosamine | cytoplasm | - | OUO_RS03525 or WP_001186106.1 | -
Glutamine-Fructose-6-Phosphate Transaminase | D-Fructose 6-phosphate + L-glutamine → D-Glucosamine 6-phosphate + L-glutamate | cytoplasm | 2.6.1.16 | 1145116.3.1370.peg | -

Genes: WP_001172161.1, OUO_RS07530, WP_000655180.1, OUO_RS06875, OUO_RS03525, WP_001186106.1, 1145116.3.1370.peg, WP_000034150.1, OUO_RS08560, OUO_RS05350, WP_000346509.1, 1145116.3.633_5_4.peg

Subsystem: Aminosugar metabolism